dTDP-4-O-demethyl-beta-L-noviose biosynthesis in Flagellimonas algicola
Subsystem of Allomuricauda_algicola (AuReMe/HoloInteract), a genome-scale metabolic model of Flagellimonas algicola. It holds 3 reactions and 3 genes.

1. glucose-1-phosphate thymidylyltransferase RfbA (DTDPGLUCOSEPP-RXN)
   dTTP + α-D-glucopyranose 1-phosphate + H+ -> dTDP-α-D-glucose + diphosphate  (cytosol)
   Genes: FGG15_RS09840

2. dTDP-glucose 4,6-dehydratase (DTDPGLUCDEHYDRAT-RXN)
   dTDP-α-D-glucose -> dTDP-4-dehydro-6-deoxy-α-D-glucopyranose + H2O  (cytosol)
   Genes: FGG15_RS09845

3. dTDP-4-dehydrorhamnose 3,5-epimerase (DTDPDEHYDRHAMEPIM-RXN)
   dTDP-4-dehydro-6-deoxy-α-D-glucopyranose -> dTDP-4-dehydro-β-L-rhamnose  (cytosol)
   Genes: FGG15_RS09835

Genes: FGG15_RS09835, FGG15_RS09845, FGG15_RS09840